Geraniol degradation in Azotobacter vinelandii CA
Subsystem of Path2Models BMID000000142427, a genome-scale metabolic model of Azotobacter vinelandii CA. It holds 3 reactions and 4 genes.
The model assigns no subsystems; reactions are grouped by the KEGG pathway of their KEGG reaction, so a group may be only a fragment of its pathway. Arrows are two-way because the pipeline did not curate directions.

- H(+) + NADH(2-) + 5-methyl-3-oxo-4-hexenoyl-CoA ⇌ 3-hydroxy-5-methylhex-4-enoyl-CoA + NAD(+) in the intracellular. 3-hydroxy-5-methylhex-4-enoyl-CoA:NAD+ oxidoreductase (EC 1.1.1.35), encoded by AvCA_14440. KEGG R08094.
- H2O + (2E)-5-methylhexa-2,4-dienoyl-CoA ⇌ 3-hydroxy-5-methylhex-4-enoyl-CoA in the intracellular. 3-hydroxy-5-methylhex-4-enoyl-CoA hydro-lyase (EC 4.2.1.-, 4.2.1.17), encoded by AvCA_10710 or AvCA_14440. KEGG R08093.
- 4 H(+) + acetate + 7-methyl-3-oxooct-6-enoyl-CoA OK ⇌ 4 H(+) + 3-hydroxy-3-(4-methylpent-3-en-1-yl)glutaryl-CoA(5-) in the intracellular. 3-hydroxy-3-(4-methylpent-3-en-1-yl)glutaryl-CoA acetate-lyase (7-methyl-3-oxooct-6-enoyl-CoA-forming) (EC 4.1.3.26, 4.1.3.4), encoded by AvCA_25990 or AvCA_49510. KEGG R08090.